A KEGG organism pathway
Organism: Acinetobacter baumannii SDF (Prokaryotes > Bacteria > other Gammaproteobacteria > Acinetobacter)
Genes are placed on KEGG's reference pathway by orthology. The organism may not use every step.

Reactions
* L-Asparagine => L-Aspartate. L-Asparagine + H2O <=> L-Aspartate + Ammonia (R00485, EC 3.5.1.1). Catalysed by L-asparaginase: ABSDF3089.
* 3-Cyano-L-alanine => gamma-Glutamyl-beta-cyanoalanine. 3-Cyano-L-alanine + L-Glutamate <=> gamma-Glutamyl-beta-cyanoalanine + H2O (R03970, EC 2.3.2.2). Catalysed by gamma-glutamyltranspeptidase / glutathione hydrolase: ggt (ABSDF2518).
* 3-Aminopropiononitrile => gamma-Glutamyl-beta-aminopropiononitrile. 3-Aminopropiononitrile + L-Glutamate <=> gamma-Glutamyl-beta-aminopropiononitrile + H2O (R03971, EC 2.3.2.2). Catalysed by gamma-glutamyltranspeptidase / glutathione hydrolase: ggt.
* Glycine <=> L-Serine. 5,10-Methylenetetrahydrofolate + Glycine + H2O <=> Tetrahydrofolate + L-Serine (R00945, EC 2.1.2.1). Catalysed by glycine hydroxymethyltransferase: glyA (ABSDF1459).

Name of this pathway: Cyanoamino acid metabolism - Acinetobacter baumannii SDF
KEGG pathway abm00460
Class: Metabolism > Metabolism of other amino acids
